# Biosynthesis of secondary metabolites - Natronorubrum daqingense (part 1 of 2)
KEGG pathway hda01110
Organism: Natronorubrum daqingense (Prokaryotes > Archaea > Methanobacteriota > Natronorubrum)
Derived from the reference map by orthology, which does not show that the pathway is active here.
Class: Pathway map

Valine/isoleucine biosynthesis, pyruvate => valine / 2-oxobutanoate => isoleucine (module M00019, complete in this genome)
1) Pyruvate <=> (S)-2-Acetolactate. (S)-2-Acetolactate + CO2 <=> 2 Pyruvate (R00226, EC 2.2.1.6). Catalysed by acetolactate synthase I/II/III large subunit: BB347_09495, BB347_14475, BB347_14685; acetolactate synthase I/III small subunit: BB347_09490.
2) (S)-2-Acetolactate <=> 3-Hydroxy-3-methyl-2-oxobutanoic acid (R05071, EC 1.1.1.86). Catalysed by ketol-acid reductoisomerase: BB347_09485.
3) 3-Hydroxy-3-methyl-2-oxobutanoic acid <=> (R)-2,3-Dihydroxy-3-methylbutanoate. (R)-2,3-Dihydroxy-3-methylbutanoate + NADP+ <=> 3-Hydroxy-3-methyl-2-oxobutanoic acid + NADPH + H+ (R04440, EC 1.1.1.86). Catalysed by ketol-acid reductoisomerase: BB347_09485.
* Alternative to steps 2-3: (S)-2-Acetolactate => (R)-2,3-Dihydroxy-3-methylbutanoate. (R)-2,3-Dihydroxy-3-methylbutanoate + NADP+ <=> (S)-2-Acetolactate + NADPH + H+ (R04439, EC 1.1.1.86). Catalysed by ketol-acid reductoisomerase: BB347_09485.
4) (R)-2,3-Dihydroxy-3-methylbutanoate <=> 3-Methyl-2-oxobutanoic acid. (R)-2,3-Dihydroxy-3-methylbutanoate <=> 3-Methyl-2-oxobutanoic acid + H2O (R04441, EC 4.2.1.9). Catalysed by dihydroxy-acid dehydratase: BB347_05410.
5) 3-Methyl-2-oxobutanoic acid <=> L-Valine. L-Valine + 2-Oxoglutarate <=> 3-Methyl-2-oxobutanoic acid + L-Glutamate (R01214, EC 2.6.1.42). Catalysed by branched-chain amino acid aminotransferase: BB347_02280, BB347_08765.
6) New starting compound: 2-Oxobutanoate <=> (S)-2-Aceto-2-hydroxybutanoate. Pyruvate + 2-Oxobutanoate <=> (S)-2-Aceto-2-hydroxybutanoate + CO2 (R08648, EC 2.2.1.6). Catalysed by acetolactate synthase I/II/III large subunit: BB347_09495, BB347_14475, BB347_14685; acetolactate synthase I/III small subunit: BB347_09490.
7) (S)-2-Aceto-2-hydroxybutanoate <=> (R)-3-Hydroxy-3-methyl-2-oxopentanoate (R05069, EC 1.1.1.86). Catalysed by ketol-acid reductoisomerase: BB347_09485.
8) (R)-3-Hydroxy-3-methyl-2-oxopentanoate <=> (R)-2,3-Dihydroxy-3-methylpentanoate. (R)-2,3-Dihydroxy-3-methylpentanoate + NADP+ <=> (R)-3-Hydroxy-3-methyl-2-oxopentanoate + NADPH + H+ (R05068, EC 1.1.1.86). Catalysed by ketol-acid reductoisomerase: BB347_09485.
9) (R)-2,3-Dihydroxy-3-methylpentanoate <=> (S)-3-Methyl-2-oxopentanoic acid. (R)-2,3-Dihydroxy-3-methylpentanoate <=> (S)-3-Methyl-2-oxopentanoic acid + H2O (R05070, EC 4.2.1.9). Catalysed by dihydroxy-acid dehydratase: BB347_05410.
10) (S)-3-Methyl-2-oxopentanoic acid <=> L-Isoleucine. L-Isoleucine + 2-Oxoglutarate <=> (S)-3-Methyl-2-oxopentanoic acid + L-Glutamate (R02199, EC 2.6.1.42). Catalysed by branched-chain amino acid aminotransferase: BB347_02280, BB347_08765.

Histidine biosynthesis, PRPP => histidine (module M00026, complete in this genome)
1) 5-Phospho-alpha-D-ribose 1-diphosphate <=> 1-(5-Phospho-D-ribosyl)-ATP. 1-(5-Phospho-D-ribosyl)-ATP + Diphosphate <=> ATP + 5-Phospho-alpha-D-ribose 1-diphosphate (R01071, EC 2.4.2.17). Catalysed by ATP phosphoribosyltransferase: BB347_14955.
2) 1-(5-Phospho-D-ribosyl)-ATP <=> Phosphoribosyl-AMP. 1-(5-Phospho-D-ribosyl)-ATP + H2O <=> Phosphoribosyl-AMP + Diphosphate (R04035, EC 3.6.1.31). Catalysed by phosphoribosyl-ATP pyrophosphohydrolase: BB347_12100.
3) Phosphoribosyl-AMP <=> 5-(5-Phospho-D-ribosylaminoformimino)-1-(5-phosphoribosyl)-imidazole-4-carboxamide. Phosphoribosyl-AMP + H2O <=> 5-(5-Phospho-D-ribosylaminoformimino)-1-(5-phosphoribosyl)-imidazole-4-carboxamide (R04037, EC 3.5.4.19). Catalysed by phosphoribosyl-AMP cyclohydrolase: BB347_14295.
4) 5-(5-Phospho-D-ribosylaminoformimino)-1-(5-phosphoribosyl)-imidazole-4-carboxamide <=> N-(5'-Phospho-D-1'-ribulosylformimino)-5-amino-1-(5''-phospho-D-ribosyl)-4-imidazolecarboxamide (R04640, EC 5.3.1.16). Catalysed by phosphoribosylformimino-5-aminoimidazole carboxamide ribotide isomerase: BB347_14830.
5) N-(5'-Phospho-D-1'-ribulosylformimino)-5-amino-1-(5''-phospho-D-ribosyl)-4-imidazolecarboxamide <=> D-erythro-1-(Imidazol-4-yl)glycerol 3-phosphate. N-(5'-Phospho-D-1'-ribulosylformimino)-5-amino-1-(5''-phospho-D-ribosyl)-4-imidazolecarboxamide + L-Glutamine <=> D-erythro-1-(Imidazol-4-yl)glycerol 3-phosphate + 1-(5'-Phosphoribosyl)-5-amino-4-imidazolecarboxamide + L-Glutamate (R04558, EC 4.3.2.10). Catalysed by imidazole glycerol-phosphate synthase subunit HisF: BB347_04810; imidazole glycerol-phosphate synthase subunit HisH: BB347_00420.
6) D-erythro-1-(Imidazol-4-yl)glycerol 3-phosphate <=> 3-(Imidazol-4-yl)-2-oxopropyl phosphate. D-erythro-1-(Imidazol-4-yl)glycerol 3-phosphate <=> 3-(Imidazol-4-yl)-2-oxopropyl phosphate + H2O (R03457, EC 4.2.1.19). Catalysed by imidazoleglycerol-phosphate dehydratase: BB347_14845.
7) 3-(Imidazol-4-yl)-2-oxopropyl phosphate <=> L-Histidinol phosphate. L-Histidinol phosphate + 2-Oxoglutarate <=> 3-(Imidazol-4-yl)-2-oxopropyl phosphate + L-Glutamate (R03243, EC 2.6.1.9). Catalysed by histidinol-phosphate aminotransferase: BB347_05255.
8) L-Histidinol phosphate <=> L-Histidinol. L-Histidinol phosphate + H2O <=> L-Histidinol + Orthophosphate (R03013, EC 3.1.3.15). Catalysed by histidinol-phosphatase (PHP family): BB347_16040.
9) L-Histidinol <=> L-Histidinal. L-Histidinol + NAD+ <=> L-Histidinal + NADH + H+ (R03012, EC 1.1.1.23). Catalysed by histidinol dehydrogenase: BB347_05135.
10) L-Histidinal <=> L-Histidine. L-Histidinal + H2O + NAD+ <=> L-Histidine + NADH + H+ (R01163, EC 1.1.1.23). Catalysed by histidinol dehydrogenase: BB347_05135.

C5 isoprenoid biosynthesis, mevalonate pathway, archaea (module M00849, complete in this genome)
1) Acetyl-CoA <=> Acetoacetyl-CoA. 2 Acetyl-CoA <=> CoA + Acetoacetyl-CoA (R00238, EC 2.3.1.16, 2.3.1.9). Catalysed by acetyl-CoA C-acetyltransferase: BB347_01335, BB347_04515, BB347_05310, BB347_11390, BB347_11570, BB347_14565; acetyl-CoA acyltransferase: BB347_02010, BB347_07175, BB347_11330, BB347_11630, BB347_12295.
2) Acetoacetyl-CoA + Acetyl-CoA <=> (S)-3-Hydroxy-3-methylglutaryl-CoA. (S)-3-Hydroxy-3-methylglutaryl-CoA + CoA <=> Acetyl-CoA + H2O + Acetoacetyl-CoA (R01978, EC 2.3.3.10). Catalysed by hydroxymethylglutaryl-CoA synthase: BB347_05305, BB347_06890, BB347_11580.
3) (S)-3-Hydroxy-3-methylglutaryl-CoA <=> (R)-Mevalonate. (R)-Mevalonate + CoA + 2 NADP+ <=> (S)-3-Hydroxy-3-methylglutaryl-CoA + 2 NADPH + 2 H+ (R02082, EC 1.1.1.34). Catalysed by hydroxymethylglutaryl-CoA reductase (NADPH): BB347_11255.
4) (R)-Mevalonate <=> (R)-5-Phosphomevalonate. ATP + (R)-Mevalonate <=> ADP + (R)-5-Phosphomevalonate (R02245, EC 2.7.1.36). Catalysed by mevalonate kinase: BB347_07635.
5) (R)-5-Phosphomevalonate <=> trans-Anhydromevalonate 5-phosphate. Reaction R12894. No gene is listed for this step.
6) trans-Anhydromevalonate 5-phosphate <=> Isopentenyl phosphate. Reaction R12895. No gene is listed for this step.
* Alternative to steps 5-6: (R)-5-Phosphomevalonate <=> Isopentenyl phosphate. (R)-5-Phosphomevalonate + ATP <=> Isopentenyl phosphate + ADP + Orthophosphate + CO2 (R10561, EC 4.1.1.99). Catalysed by phosphomevalonate decarboxylase: BB347_03210.
7) From the product of step 3: (R)-Mevalonate <=> (R)-Mevalonate 3-phosphate. Reaction R10779. No gene is listed for this step.
8) (R)-Mevalonate 3-phosphate <=> (R)-Mevalonate 3,5-bisphosphate. Reaction R10780. No gene is listed for this step.
9) (R)-Mevalonate 3,5-bisphosphate <=> Isopentenyl phosphate. Reaction R10781. No gene is listed for this step.
10) Isopentenyl phosphate <=> Isopentenyl diphosphate. ATP + Isopentenyl phosphate <=> ADP + Isopentenyl diphosphate (R10093, EC 2.7.4.26). Catalysed by isopentenyl phosphate kinase: BB347_07640.
11) Isopentenyl diphosphate <=> Dimethylallyl diphosphate (R01123, EC 5.3.3.2). Catalysed by isopentenyl-diphosphate Delta-isomerase: BB347_00905, BB347_13975.

Tryptophan biosynthesis, chorismate => tryptophan (module M00023, complete in this genome)
1) Chorismate <=> Anthranilate. Chorismate + Ammonia <=> Anthranilate + Pyruvate + H2O (R00985, EC 4.1.3.27). Catalysed by anthranilate synthase component I: BB347_02270; anthranilate synthase component II: BB347_02275, BB347_06225. Alternatively: Chorismate + L-Glutamine <=> Anthranilate + Pyruvate + L-Glutamate (R00986, EC 4.1.3.27). Catalysed by anthranilate synthase component I: BB347_02270; anthranilate synthase component II: BB347_02275, BB347_06225.
2) Anthranilate <=> N-(5-Phospho-D-ribosyl)anthranilate. N-(5-Phospho-D-ribosyl)anthranilate + Diphosphate <=> Anthranilate + 5-Phospho-alpha-D-ribose 1-diphosphate (R01073, EC 2.4.2.18). Catalysed by anthranilate phosphoribosyltransferase: BB347_06240, BB347_10980.
3) N-(5-Phospho-D-ribosyl)anthranilate <=> 1-(2-Carboxyphenylamino)-1-deoxy-D-ribulose 5-phosphate (R03509, EC 5.3.1.24). Catalysed by phosphoribosylanthranilate isomerase: BB347_06235.
4) 1-(2-Carboxyphenylamino)-1-deoxy-D-ribulose 5-phosphate <=> Indoleglycerol phosphate. 1-(2-Carboxyphenylamino)-1-deoxy-D-ribulose 5-phosphate <=> Indoleglycerol phosphate + CO2 + H2O (R03508, EC 4.1.1.48). Catalysed by indole-3-glycerol phosphate synthase: BB347_01170.
5) Indoleglycerol phosphate <=> L-Tryptophan. L-Serine + Indoleglycerol phosphate <=> L-Tryptophan + D-Glyceraldehyde 3-phosphate + H2O (R02722, EC 4.2.1.20). Catalysed by tryptophan synthase alpha chain: BB347_01160; tryptophan synthase beta chain: BB347_01165, BB347_10590.

Threonine biosynthesis, aspartate => homoserine => threonine (module M00018, complete in this genome)
1) L-Aspartate <=> 4-Phospho-L-aspartate. ATP + L-Aspartate <=> ADP + 4-Phospho-L-aspartate (R00480, EC 2.7.2.4). Catalysed by aspartate kinase: BB347_14035.
2) 4-Phospho-L-aspartate <=> L-Aspartate 4-semialdehyde. L-Aspartate 4-semialdehyde + Orthophosphate + NADP+ <=> 4-Phospho-L-aspartate + NADPH + H+ (R02291, EC 1.2.1.11). Catalysed by aspartate-semialdehyde dehydrogenase: BB347_05200.
3) L-Aspartate 4-semialdehyde <=> L-Homoserine. L-Homoserine + NAD+ <=> L-Aspartate 4-semialdehyde + NADH + H+ (R01773, EC 1.1.1.3). Catalysed by homoserine dehydrogenase: BB347_10250. Alternatively: L-Homoserine + NADP+ <=> L-Aspartate 4-semialdehyde + NADPH + H+ (R01775, EC 1.1.1.3). Catalysed by homoserine dehydrogenase: BB347_10250.
4) L-Homoserine <=> O-Phospho-L-homoserine. ATP + L-Homoserine <=> ADP + O-Phospho-L-homoserine (R01771, EC 2.7.1.39). Catalysed by homoserine kinase: BB347_00130.
5) O-Phospho-L-homoserine <=> L-Threonine. O-Phospho-L-homoserine + H2O <=> L-Threonine + Orthophosphate (R01466, EC 4.2.3.1). Catalysed by threonine synthase: BB347_08985, BB347_10675, BB347_12520, BB347_14675.

Bacterioruberin biosynthesis, archaea, lycopene => bacterioruberin (module M01041, complete in this genome)
1) Lycopene <=> Dihydroisopentenyldehydrorhodopin. Dimethylallyl diphosphate + Lycopene + H2O <=> Dihydroisopentenyldehydrorhodopin + Diphosphate (R12285, EC 2.5.1.150). Catalysed by lycopene elongase/hydratase (dihydrobisanhydrobacterioruberin-forming): BB347_07030, BB347_09720.
2) Dihydroisopentenyldehydrorhodopin <=> Isopentenyldehydrorhodopin. Dihydroisopentenyldehydrorhodopin + Acceptor <=> Isopentenyldehydrorhodopin + Reduced acceptor (R12708, EC 1.3.99.37). Catalysed by 1-hydroxy-2-isopentenylcarotenoid 3,4-desaturase: BB347_07035, BB347_09725.
3) Isopentenyldehydrorhodopin <=> Dihydrobisanhydrobacterioruberin. Dimethylallyl diphosphate + Isopentenyldehydrorhodopin + H2O <=> Dihydrobisanhydrobacterioruberin + Diphosphate (R12286, EC 2.5.1.150). Catalysed by lycopene elongase/hydratase (dihydrobisanhydrobacterioruberin-forming): BB347_07030, BB347_09720.
4) Dihydrobisanhydrobacterioruberin <=> Bisanhydrobacterioruberin. Dihydrobisanhydrobacterioruberin + Acceptor <=> Bisanhydrobacterioruberin + Reduced acceptor (R12709, EC 1.3.99.37). Catalysed by 1-hydroxy-2-isopentenylcarotenoid 3,4-desaturase: BB347_07035, BB347_09725.
5) Bisanhydrobacterioruberin <=> Monoanhydrobacterioruberin. Monoanhydrobacterioruberin <=> Bisanhydrobacterioruberin + H2O (R12712, EC 4.2.1.161). Catalysed by bisanhydrobacterioruberin hydratase: BB347_09715.
6) Monoanhydrobacterioruberin <=> Bacterioruberin. Bacterioruberin <=> Monoanhydrobacterioruberin + H2O (R12711, EC 4.2.1.161). Catalysed by bisanhydrobacterioruberin hydratase: BB347_09715.

Leucine biosynthesis, 2-oxoisovalerate => 2-oxoisocaproate (module M00432, complete in this genome)
1) 3-Methyl-2-oxobutanoic acid + Acetyl-CoA <=> alpha-Isopropylmalate. alpha-Isopropylmalate + CoA <=> Acetyl-CoA + 3-Methyl-2-oxobutanoic acid + H2O (R01213, EC 2.3.3.13). Catalysed by 2-isopropylmalate synthase: BB347_09500.
2) alpha-Isopropylmalate <=> (2R,3S)-3-Isopropylmalate. alpha-Isopropylmalate <=> 2-Isopropylmaleate + H2O (R03968, EC 4.2.1.33). Catalysed by 3-isopropylmalate/(R)-2-methylmalate dehydratase large subunit: BB347_09475, BB347_17880; 3-isopropylmalate/(R)-2-methylmalate dehydratase small subunit: BB347_09470, BB347_17875. Then: (2R,3S)-3-Isopropylmalate <=> 2-Isopropylmaleate + H2O (R04001, EC 4.2.1.33). Catalysed by 3-isopropylmalate/(R)-2-methylmalate dehydratase large subunit: BB347_09475, BB347_17880; 3-isopropylmalate/(R)-2-methylmalate dehydratase small subunit: BB347_09470, BB347_17875.
3) (2R,3S)-3-Isopropylmalate => 4-Methyl-2-oxopentanoate. (2R,3S)-3-Isopropylmalate + NAD+ <=> (2S)-2-Isopropyl-3-oxosuccinate + NADH + H+ (R04426, EC 1.1.1.85). Catalysed by 3-isopropylmalate dehydrogenase: BB347_09460. Then: 4-Methyl-2-oxopentanoate + CO2 <=> (2S)-2-Isopropyl-3-oxosuccinate (R01652). Non-enzymatic.

C10-C20 isoprenoid biosynthesis, bacteria (module M00364, complete in this genome)
1) Dimethylallyl diphosphate + Isopentenyl diphosphate <=> Geranyl diphosphate. Dimethylallyl diphosphate + Isopentenyl diphosphate <=> Diphosphate + Geranyl diphosphate (R01658, EC 2.5.1.1). Catalysed by geranylgeranyl diphosphate synthase, type I: BB347_00015, BB347_03085, BB347_07650.
2) Geranyl diphosphate + Isopentenyl diphosphate <=> trans,trans-Farnesyl diphosphate. Geranyl diphosphate + Isopentenyl diphosphate <=> Diphosphate + trans,trans-Farnesyl diphosphate (R02003, EC 2.5.1.10). Catalysed by geranylgeranyl diphosphate synthase, type I: BB347_00015, BB347_03085, BB347_07650.
3) trans,trans-Farnesyl diphosphate + Isopentenyl diphosphate <=> Geranylgeranyl diphosphate. trans,trans-Farnesyl diphosphate + Isopentenyl diphosphate <=> Diphosphate + Geranylgeranyl diphosphate (R02061, EC 2.5.1.29). Catalysed by geranylgeranyl diphosphate synthase, type I: BB347_00015, BB347_03085, BB347_07650.

Cysteine biosynthesis, serine => cysteine (module M00021, complete in this genome)
1) L-Serine <=> O-Acetyl-L-serine. L-Serine + Acetyl-CoA <=> O-Acetyl-L-serine + CoA (R00586, EC 2.3.1.30). Catalysed by serine O-acetyltransferase: BB347_13860.
2) O-Acetyl-L-serine + Hydrogen sulfide <=> L-Cysteine. O-Acetyl-L-serine + Hydrogen sulfide <=> L-Cysteine + Acetate (R00897, EC 2.5.1.47). Catalysed by cysteine synthase: BB347_04360.

Lysine biosynthesis, DAP aminotransferase pathway, aspartate => lysine (module M00527, partly present)
1) L-Aspartate <=> 4-Phospho-L-aspartate. Reaction R00480 (BB347_14035), as in step 1 of module M00018.
2) 4-Phospho-L-aspartate <=> L-Aspartate 4-semialdehyde. Reaction R02291 (BB347_05200), as in step 2 of module M00018.
3) L-Aspartate 4-semialdehyde <=> (2S,4S)-4-Hydroxy-2,3,4,5-tetrahydrodipicolinate. L-Aspartate 4-semialdehyde + Pyruvate <=> (2S,4S)-4-Hydroxy-2,3,4,5-tetrahydrodipicolinate + H2O (R10147, EC 4.3.3.7). Catalysed by 4-hydroxy-tetrahydrodipicolinate synthase: BB347_01000, BB347_10135.
4) (2S,4S)-4-Hydroxy-2,3,4,5-tetrahydrodipicolinate <=> 2,3,4,5-Tetrahydrodipicolinate. 2,3,4,5-Tetrahydrodipicolinate + NAD+ + H2O <=> (2S,4S)-4-Hydroxy-2,3,4,5-tetrahydrodipicolinate + NADH + H+ (R04198, EC 1.17.1.8). Catalysed by 4-hydroxy-tetrahydrodipicolinate reductase: BB347_00995. Alternatively: 2,3,4,5-Tetrahydrodipicolinate + NADP+ + H2O <=> (2S,4S)-4-Hydroxy-2,3,4,5-tetrahydrodipicolinate + NADPH + H+ (R04199, EC 1.17.1.8). Catalysed by 4-hydroxy-tetrahydrodipicolinate reductase: BB347_00995.
5) 2,3,4,5-Tetrahydrodipicolinate <=> LL-2,6-Diaminoheptanedioate. Reaction R07613. No gene is listed for this step.
6) LL-2,6-Diaminoheptanedioate <=> meso-2,6-Diaminoheptanedioate (R02735, EC 5.1.1.7). Catalysed by diaminopimelate epimerase: BB347_00980.
7) meso-2,6-Diaminoheptanedioate <=> L-Lysine. meso-2,6-Diaminoheptanedioate <=> L-Lysine + CO2 (R00451, EC 4.1.1.20). Catalysed by diaminopimelate decarboxylase: BB347_00985.

Siroheme biosynthesis, glutamyl-tRNA => siroheme (module M00846, partly present)
1) L-Glutamyl-tRNA(Glu) <=> (S)-4-Amino-5-oxopentanoate. L-Glutamyl-tRNA(Glu) + NADPH + H+ <=> (S)-4-Amino-5-oxopentanoate + tRNA(Glu) + NADP+ (R04109, EC 1.2.1.70). Catalysed by glutamyl-tRNA reductase: BB347_00370.
2) (S)-4-Amino-5-oxopentanoate <=> 5-Aminolevulinate. 5-Aminolevulinate <=> (S)-4-Amino-5-oxopentanoate (R02272, EC 5.4.3.8). Catalysed by glutamate-1-semialdehyde 2,1-aminomutase: BB347_15185.
3) 5-Aminolevulinate <=> Porphobilinogen. 2 5-Aminolevulinate <=> Porphobilinogen + 2 H2O (R00036, EC 4.2.1.24). Catalysed by porphobilinogen synthase: BB347_15200.
4) Porphobilinogen <=> Hydroxymethylbilane. 4 Porphobilinogen + H2O <=> Hydroxymethylbilane + 4 Ammonia (R00084, EC 2.5.1.61). Catalysed by hydroxymethylbilane synthase: BB347_13510.
5) Hydroxymethylbilane <=> Uroporphyrinogen III. Hydroxymethylbilane <=> Uroporphyrinogen III + H2O (R03165, EC 4.2.1.75). Catalysed by uroporphyrinogen-III synthase: BB347_13520.
6) Uroporphyrinogen III <=> Precorrin 2. 2 S-Adenosyl-L-methionine + Uroporphyrinogen III <=> 2 S-Adenosyl-L-homocysteine + Precorrin 2 (R03194, EC 2.1.1.107). Catalysed by uroporphyrin-III C-methyltransferase: BB347_13515.
7) Precorrin 2 <=> Sirohydrochlorin. Precorrin 2 + NAD+ <=> Sirohydrochlorin + NADH + H+ (R03947, EC 1.3.1.76). Catalysed by precorrin-2 dehydrogenase: BB347_00365.
8) Sirohydrochlorin <=> Siroheme. Reaction R02864. No gene is listed for this step.

Menaquinone biosynthesis, chorismate (+ polyprenyl-PP) => menaquinol (module M00116, partly present)
1) Chorismate <=> Isochorismate (R01717, EC 5.4.4.2). Catalysed by menaquinone-specific isochorismate synthase: BB347_04785.
2) Isochorismate <=> 2-Succinyl-5-enolpyruvyl-6-hydroxy-3-cyclohexene-1-carboxylate. Isochorismate + 2-Oxoglutarate <=> 2-Succinyl-5-enolpyruvyl-6-hydroxy-3-cyclohexene-1-carboxylate + CO2 (R08165, EC 2.2.1.9). Catalysed by 2-succinyl-5-enolpyruvyl-6-hydroxy-3-cyclohexene-1-carboxylate synthase: BB347_04780.
3) 2-Succinyl-5-enolpyruvyl-6-hydroxy-3-cyclohexene-1-carboxylate <=> (1R,6R)-6-Hydroxy-2-succinylcyclohexa-2,4-diene-1-carboxylate. Reaction R08166. No gene is listed for this step.
4) (1R,6R)-6-Hydroxy-2-succinylcyclohexa-2,4-diene-1-carboxylate <=> 2-Succinylbenzoate. 2-Succinylbenzoate + H2O <=> (1R,6R)-6-Hydroxy-2-succinylcyclohexa-2,4-diene-1-carboxylate (R04031, EC 4.2.1.113). Catalysed by o-succinylbenzoate synthase: BB347_04725.
5) 2-Succinylbenzoate <=> 2-Succinylbenzoyl-CoA. ATP + 2-Succinylbenzoate + CoA <=> AMP + Diphosphate + 2-Succinylbenzoyl-CoA (R04030, EC 6.2.1.26). Catalysed by o-succinylbenzoate---CoA ligase: BB347_04720.
6) 2-Succinylbenzoyl-CoA <=> 1,4-Dihydroxy-2-naphthoyl-CoA. 2-Succinylbenzoyl-CoA <=> 1,4-Dihydroxy-2-naphthoyl-CoA + H2O (R07263, EC 4.1.3.36). Catalysed by naphthoate synthase: BB347_04750.
7) 1,4-Dihydroxy-2-naphthoyl-CoA <=> 1,4-Dihydroxy-2-naphthoate. Reaction R07262. No gene is listed for this step.
8) 1,4-Dihydroxy-2-naphthoate + all-trans-Polyprenyl diphosphate <=> Demethylmenaquinol. all-trans-Polyprenyl diphosphate + 1,4-Dihydroxy-2-naphthoate <=> Demethylmenaquinol + Diphosphate + CO2 (R10757, EC 2.5.1.74). Catalysed by 1,4-dihydroxy-2-naphthoate polyprenyltransferase: BB347_04730.
9) Demethylmenaquinol <=> Menaquinol. Reaction R09736. No gene is listed for this step.

Shikimate pathway, phosphoenolpyruvate + erythrose-4P => chorismate (module M00022, partly present)
1) Phosphoenolpyruvate + D-Erythrose 4-phosphate <=> 2-Dehydro-3-deoxy-D-arabino-heptonate 7-phosphate. Reaction R01826. No gene is listed for this step.
2) 2-Dehydro-3-deoxy-D-arabino-heptonate 7-phosphate <=> 3-Dehydroquinate. Reaction R03083. No gene is listed for this step.
3) 3-Dehydroquinate <=> 3-Dehydroshikimate. 3-Dehydroquinate <=> 3-Dehydroshikimate + H2O (R03084, EC 4.2.1.10). Catalysed by 3-dehydroquinate dehydratase I: BB347_01115.
4) 3-Dehydroshikimate <=> Shikimate. Shikimate + NADP+ <=> 3-Dehydroshikimate + NADPH + H+ (R02413, EC 1.1.1.25). Catalysed by shikimate dehydrogenase: BB347_02260.
5) Shikimate <=> Shikimate 3-phosphate. ATP + Shikimate <=> ADP + Shikimate 3-phosphate (R02412, EC 2.7.1.71). Catalysed by shikimate kinase: BB347_17205.
6) Shikimate 3-phosphate <=> 5-O-(1-Carboxyvinyl)-3-phosphoshikimate. Phosphoenolpyruvate + Shikimate 3-phosphate <=> Orthophosphate + 5-O-(1-Carboxyvinyl)-3-phosphoshikimate (R03460, EC 2.5.1.19). Catalysed by 3-phosphoshikimate 1-carboxyvinyltransferase: BB347_02015.
7) 5-O-(1-Carboxyvinyl)-3-phosphoshikimate <=> Chorismate. 5-O-(1-Carboxyvinyl)-3-phosphoshikimate <=> Chorismate + Orthophosphate (R01714, EC 4.2.3.5). Catalysed by chorismate synthase: BB347_01990.

Ornithine-ammonia cycle (module M00978, partly present)
1) Ammonia <=> L-Glutamine. ATP + L-Glutamate + Ammonia <=> ADP + Orthophosphate + L-Glutamine (R00253, EC 6.3.1.2). Catalysed by glutamine synthetase: BB347_10035, BB347_16575.
2) L-Glutamine <=> Carbamoyl phosphate. 2 ATP + L-Glutamine + HCO3- + H2O <=> 2 ADP + Orthophosphate + L-Glutamate + Carbamoyl phosphate (R00575, EC 6.3.5.5). Catalysed by carbamoyl-phosphate synthase large subunit: BB347_00190; carbamoyl-phosphate synthase small subunit: BB347_00920.
3) Carbamoyl phosphate <=> L-Citrulline. Carbamoyl phosphate + L-Ornithine <=> Orthophosphate + L-Citrulline (R01398, EC 2.1.3.3). Catalysed by ornithine carbamoyltransferase: BB347_12525.
4) L-Citrulline <=> N-(L-Arginino)succinate. ATP + L-Citrulline + L-Aspartate <=> AMP + Diphosphate + N-(L-Arginino)succinate (R01954, EC 6.3.4.5). Catalysed by argininosuccinate synthase: BB347_12565.
5) N-(L-Arginino)succinate <=> L-Arginine. N-(L-Arginino)succinate <=> Fumarate + L-Arginine (R01086, EC 4.3.2.1). Catalysed by argininosuccinate lyase: BB347_12560.
6) L-Arginine <=> CO2 + Ammonia. Reaction R13308. No gene is listed for this step.

Glyoxylate cycle (module M00012, partly present)
1) Acetyl-CoA + Oxaloacetate <=> Citrate. Citrate + CoA <=> Acetyl-CoA + H2O + Oxaloacetate (R00351, EC 2.3.3.5). Catalysed by 2-methylcitrate synthase: BB347_10075.
2) Citrate <=> cis-Aconitate. Citrate <=> cis-Aconitate + H2O (R01325, EC 4.2.1.3). Catalysed by aconitate hydratase A / 2-methylisocitrate dehydratase: BB347_04390, BB347_16255.
3) cis-Aconitate <=> Isocitrate. Isocitrate <=> cis-Aconitate + H2O (R01900, EC 4.2.1.3). Catalysed by aconitate hydratase A / 2-methylisocitrate dehydratase: BB347_04390, BB347_16255.
4) Isocitrate <=> Glyoxylate. Reaction R00479. No gene is listed for this step.
5) Acetyl-CoA + Glyoxylate => (S)-Malate. Reaction R00472 or R00473 then R10612. No gene is listed for this step.
6) (S)-Malate <=> Oxaloacetate. (S)-Malate + NAD+ <=> Oxaloacetate + NADH + H+ (R00342, EC 1.1.1.37). Catalysed by malate dehydrogenase: BB347_05770, BB347_13810.

Pantothenate biosynthesis, valine/L-aspartate => pantothenate (module M00119, partly present)
1) L-Valine <=> 3-Methyl-2-oxobutanoic acid. Reaction R01214 (BB347_02280, BB347_08765), as in step 5 of module M00019.
2) 3-Methyl-2-oxobutanoic acid <=> 2-Dehydropantoate. 5,10-Methylenetetrahydrofolate + 3-Methyl-2-oxobutanoic acid + H2O <=> Tetrahydrofolate + 2-Dehydropantoate (R01226, EC 2.1.2.11). Catalysed by 3-methyl-2-oxobutanoate hydroxymethyltransferase: BB347_07445.
3) 2-Dehydropantoate <=> (R)-Pantoate. (R)-Pantoate + NADP+ <=> 2-Dehydropantoate + NADPH + H+ (R02472, EC 1.1.1.169). Catalysed by 2-dehydropantoate 2-reductase: BB347_13555.
4) New starting compound: L-Aspartate <=> beta-Alanine. L-Aspartate <=> beta-Alanine + CO2 (R00489, EC 4.1.1.11). Catalysed by tyrosine decarboxylase / aspartate 1-decarboxylase: BB347_01045.
5) (R)-Pantoate + beta-Alanine <=> Pantothenate. Reaction R02473. No gene is listed for this step.

Phenylalanine biosynthesis, chorismate => phenylpyruvate => phenylalanine (module M00024, partly present)
1) Chorismate <=> Prephenate (R01715, EC 5.4.99.5). Catalysed by chorismate mutase: BB347_17210.
2) Prephenate <=> Phenylpyruvate. Prephenate <=> Phenylpyruvate + H2O + CO2 (R01373, EC 4.2.1.51). Catalysed by prephenate dehydratase: BB347_13500.
3) Phenylpyruvate <=> L-Phenylalanine. L-Phenylalanine + 2-Oxoglutarate <=> Phenylpyruvate + L-Glutamate (R00694, EC 2.6.1.1, 2.6.1.9). Catalysed by aspartate aminotransferase: BB347_02980, BB347_05985; histidinol-phosphate aminotransferase: BB347_05255.

Heme biosynthesis, archaea, siroheme => heme (module M00847, partly present)
1) Siroheme <=> 12,18-Didecarboxysiroheme. Siroheme <=> 12,18-Didecarboxysiroheme + 2 CO2 (R12000, EC 4.1.1.111). Catalysed by siroheme decarboxylase: BB347_00360, BB347_11010.
2) 12,18-Didecarboxysiroheme <=> Fe-coproporphyrin III. Reaction R12001. No gene is listed for this step.
3) Fe-coproporphyrin III <=> Heme. Fe-coproporphyrin III + 2 Hydrogen peroxide <=> Heme + 2 CO2 + 4 H2O (R11522, EC 1.3.98.5). Catalysed by hydrogen peroxide-dependent heme synthase: BB347_15860.

Further reactions
* trans,trans-Farnesyl diphosphate <=> Presqualene diphosphate. 2 trans,trans-Farnesyl diphosphate <=> Diphosphate + Presqualene diphosphate (R00702, EC 2.5.1.21). Catalysed by farnesyl-diphosphate farnesyltransferase: BB347_02735.
* Presqualene diphosphate <=> Squalene. Presqualene diphosphate + NADPH + H+ <=> Diphosphate + Squalene + NADP+ (R02872, EC 2.5.1.21). Catalysed by farnesyl-diphosphate farnesyltransferase: BB347_02735.
* 3-Oxo-OPC8-CoA <=> OPC6-CoA. OPC6-CoA + Acetyl-CoA <=> CoA + 3-Oxo-OPC8-CoA (R07891, EC 2.3.1.16). Catalysed by acetyl-CoA acyltransferase: BB347_02010, BB347_07175, BB347_11330, BB347_11630, BB347_12295.
* 3-Oxo-OPC6-CoA <=> OPC4-CoA. OPC4-CoA + Acetyl-CoA <=> CoA + 3-Oxo-OPC6-CoA (R07895, EC 2.3.1.16). Catalysed by acetyl-CoA acyltransferase: BB347_02010, BB347_07175, BB347_11330, BB347_11630, BB347_12295.
* 3-Oxo-OPC4-CoA <=> (+)-7-Isojasmonic acid CoA. (+)-7-Isojasmonic acid CoA + Acetyl-CoA <=> CoA + 3-Oxo-OPC4-CoA (R07899, EC 2.3.1.16). Catalysed by acetyl-CoA acyltransferase: BB347_02010, BB347_07175, BB347_11330, BB347_11630, BB347_12295.
* Geranylgeranyl diphosphate <=> Prephytoene diphosphate. 2 Geranylgeranyl diphosphate <=> Diphosphate + Prephytoene diphosphate (R02065, EC 2.5.1.32). Catalysed by 15-cis-phytoene synthase: BB347_07040, BB347_09695.
* Prephytoene diphosphate <=> 15-cis-Phytoene. Prephytoene diphosphate <=> Diphosphate + 15-cis-Phytoene (R04218, EC 2.5.1.32). Catalysed by 15-cis-phytoene synthase: BB347_07040, BB347_09695.
* L-Glutamate <=> L-Glutamyl-tRNA(Glu). tRNA(Glu) + L-Glutamate + ATP <=> L-Glutamyl-tRNA(Glu) + Diphosphate + AMP (R05578, EC 6.1.1.17). Catalysed by glutamyl-tRNA synthetase: BB347_07660.
* 2-Phosphoglycolate <=> Glycolate. 2-Phosphoglycolate + H2O <=> Glycolate + Orthophosphate (R01334, EC 3.1.3.18). Catalysed by phosphoglycolate phosphatase: BB347_01635, BB347_07435; phosphoglycolate phosphatase: BB347_08810.
* Hydrogen peroxide <=> Oxygen. 2 Hydrogen peroxide <=> Oxygen + 2 H2O (R00009, EC 1.11.1.6). Catalysed by catalase: BB347_06100.
* Glyoxylate + L-Glutamate <=> 2-Oxoglutarate + Glycine. Glycine + 2-Oxoglutarate <=> Glyoxylate + L-Glutamate (R00372, EC 2.6.1.44). Catalysed by alanine-glyoxylate transaminase / serine-glyoxylate transaminase / serine-pyruvate transaminase: BB347_05115.
* Glycine <=> L-Serine. 5,10-Methylenetetrahydrofolate + Glycine + H2O <=> Tetrahydrofolate + L-Serine (R00945, EC 2.1.2.1). Catalysed by glycine hydroxymethyltransferase: BB347_04465.
* L-Serine + Glyoxylate <=> Hydroxypyruvate + Glycine (R00588, EC 2.6.1.45). Catalysed by alanine-glyoxylate transaminase / serine-glyoxylate transaminase / serine-pyruvate transaminase: BB347_05115.
* Glycine <=> Ammonia. Glycine + Tetrahydrofolate + NAD+ <=> 5,10-Methylenetetrahydrofolate + Ammonia + CO2 + NADH + H+ (R01221, EC 1.4.1.27). Catalysed by glycine cleavage system P protein (glycine dehydrogenase) subunit 1: BB347_06975; glycine cleavage system P protein (glycine dehydrogenase) subunit 2: BB347_06980; dihydrolipoyl dehydrogenase: BB347_13020; glycine cleavage system T protein (aminomethyltransferase): BB347_05675, BB347_15885; glycine cleavage system H protein: BB347_05670.
* D-Ribulose 5-phosphate <=> L-3,4-Dihydroxybutan-2-one 4-phosphate. D-Ribulose 5-phosphate <=> L-3,4-Dihydroxybutan-2-one 4-phosphate + Formate (R07281, EC 4.1.99.12). Catalysed by 3,4-dihydroxy 2-butanone 4-phosphate synthase: BB347_08790.
* 5-Amino-6-(1-D-ribitylamino)uracil + L-3,4-Dihydroxybutan-2-one 4-phosphate <=> 6,7-Dimethyl-8-(D-ribityl)lumazine. 5-Amino-6-(1-D-ribitylamino)uracil + L-3,4-Dihydroxybutan-2-one 4-phosphate <=> 6,7-Dimethyl-8-(D-ribityl)lumazine + 2 H2O + Orthophosphate (R04457, EC 2.5.1.78). Catalysed by 6,7-dimethyl-8-ribityllumazine synthase: BB347_02985.
* 6,7-Dimethyl-8-(D-ribityl)lumazine <=> Riboflavin. 2 6,7-Dimethyl-8-(D-ribityl)lumazine <=> Riboflavin + 5-Amino-6-(1-D-ribitylamino)uracil (R00066, EC 2.5.1.9). Catalysed by riboflavin synthase: BB347_00275.
* FMN <=> FAD. ATP + FMN <=> Diphosphate + FAD (R00161, EC 2.7.7.2). Catalysed by FAD synthetase: BB347_05400.
* D-Mannose 6-phosphate <=> D-Mannose 1-phosphate (R01818, EC 5.4.2.8). Catalysed by phosphomannomutase / phosphoglucomutase: BB347_14320.
* Indoleglycerol phosphate <=> Indole. Indoleglycerol phosphate <=> Indole + D-Glyceraldehyde 3-phosphate (R02340, EC 4.2.1.20). Catalysed by tryptophan synthase alpha chain: BB347_01160; tryptophan synthase beta chain: BB347_01165, BB347_10590.
* L-Methionine <=> S-Adenosyl-L-methionine. Orthophosphate + Diphosphate + S-Adenosyl-L-methionine <=> ATP + L-Methionine + H2O (R00177, EC 2.5.1.6). Catalysed by S-adenosylmethionine synthetase: BB347_04330.
* D-Glucose 1-phosphate <=> dTDP-glucose. dTTP + D-Glucose 1-phosphate <=> Diphosphate + dTDP-glucose (R02328, EC 2.7.7.24). Catalysed by glucose-1-phosphate thymidylyltransferase: BB347_02305, BB347_08080, BB347_16890; UDP-N-acetylglucosamine diphosphorylase / glucose-1-phosphate thymidylyltransferase / UDP-N-acetylgalactosamine diphosphorylase / glucosamine-1-phosphate N-acetyltransferase / galactosamine-1-phosphate N-acetyltransferase: BB347_02615.
* L-Arogenate <=> L-Phenylalanine. L-Arogenate <=> L-Phenylalanine + H2O + CO2 (R00691, EC 4.2.1.51). Catalysed by prephenate dehydratase: BB347_13500.
